One subsystem of Path2Models BMID000000140594, a genome-scale metabolic model of Mycobacterium sp. (strain JDM601): 3 reactions and 3 genes.
The model assigns no subsystems; reactions are grouped by the KEGG pathway of their KEGG reaction, so a group may be only a fragment of its pathway. Arrows are two-way because the pipeline did not curate directions.

- 3-methyl-2-oxobutanoate + L-glutamate ⇌ L-valine zwitterion + 2-oxoglutarate in the intracellular. L-Valine:2-oxoglutarate aminotransferase (EC 2.6.1.42, 2.6.1.6), encoded by JDM601_1693 or JDM601_0329 or MetaCyc_GHLX_1723_MONOMER.
- 2-oxoglutarate + L-isoleucine zwitterion ⇌ (S)-3-methyl-2-oxovalerate + L-glutamate in the intracellular. L-Isoleucine:2-oxoglutarate aminotransferase (EC 2.6.1.42, 2.6.1.67), encoded by JDM601_1693 or MetaCyc_GHLX_1723_MONOMER.
- 4-methyl-2-oxopentanoate + L-glutamate ⇌ L-leucine zwitterion + 2-oxoglutarate in the intracellular. L-Leucine:2-oxoglutarate aminotransferase (EC 2.6.1.42, 2.6.1.6, 2.6.1.67), encoded by JDM601_1693 or MetaCyc_GHLX_1723_MONOMER.

Subsystem: Glucosinolate biosynthesis